KBase model GCF_000299335.2: Streptomycin biosynthesis
Organism: Isoalcanivorax pacificus W11-5
5 reactions and 1 gene.
The model file names no subsystems; reactions are grouped by the subsystem or pathway that their identifiers have in BiGG, VMH, KEGG or MetaCyc, so a group may be only a fragment of its pathway.

1. 1D-myo-Inositol 3-phosphate phosphohydrolase (rxn00883_c0), EC 3.1.3.25
   H2O + Inositol 3-phosphate -> Phosphate + L-Inositol  (cytosol)
   Genes: S7S_RS03650

2. dTTP:alpha-D-glucose-1-phosphate thymidylyltransferase (rxn01675_c0), EC 2.7.7.24
   Glucose-1-phosphate + TTP -> PPi + dTDPglucose  (cytosol)

3. dTDPglucose 4,6-hydro-lyase (rxn01997_c0), EC 4.2.1.46
   dTDPglucose -> H2O + dTDP-4-oxo-6-deoxy-D-glucose  (cytosol)

4. dTDP-4-dehydro-6-deoxy-D-glucose 3,5-epimerase (rxn02000_c0), EC 5.1.3.13
   dTDP-4-oxo-6-deoxy-D-glucose -> dTDP-4-oxo-L-rhamnose  (cytosol)

5. dTDP-6-deoxy-L-mannose:NADP+ 4-oxidoreductase (rxn02003_c0), EC 1.1.1.133
   NADPH + H+ + dTDP-4-oxo-L-rhamnose -> NADP + dTDP-rhamnose  (cytosol)